Scerevisiae_iND750 (cnapy-org/metabolic-pathway-maps): Purine and Pyrimidine Biosynthesis
Organism: an organism or community that the file does not name
25 reactions.
The model file names no subsystems; reactions are grouped by the subsystem or pathway that their identifiers have in BiGG, VMH, KEGG or MetaCyc, so a group may be only a fragment of its pathway.

1. CTP synthase (glutamine) (CTPS2), EC 6.3.4.2
   ATP + L-Glutamine + H2O + UTP → ADP + CTP + L-Glutamate + 2 H+ + Phosphate  (cytosol)

2. _3',5'-cyclic-nucleotide phosphodiesterase (PDE2), EC 3.1.4.17
   3',5'-Cyclic dAMP + H2O → dAMP + H+  (cytosol)

3. _3',5'-cyclic-nucleotide phosphodiesterase (PDE3)
   3',5'-Cyclic IMP + H2O → H+ + IMP  (cytosol)

4. IMP dehydrogenase (IMPD), EC 1.1.1.205
   H2O + IMP + Nicotinamide adenine dinucleotide → H+ + Nicotinamide adenine dinucleotide - reduced + Xanthosine 5'-phosphate  (cytosol)

5. GMP synthase (GMPS2), EC 6.3.5.2
   ATP + L-Glutamine + H2O + Xanthosine 5'-phosphate → AMP + L-Glutamate + GMP + 2 H+ + Diphosphate  (cytosol)

6. guanylate kinase (GMP:dATP) (GK2), EC 2.7.4.8
   dATP + GMP ⇌ dADP + GDP  (cytosol)

7. IMP cyclohydrolase (IMPC), EC 2.1.2.3, 3.5.4.10
   H2O + IMP ⇌ 5-Formamido-1-(5-phospho-D-ribosyl)imidazole-4-carboxamide  (cytosol)

8. phosphoribosylaminoimidazolecarboxamide formyltransferase (AICART), EC 2.1.2.3
   10-Formyltetrahydrofolate + 5-Amino-1-(5-Phospho-D-ribosyl)imidazole-4-carboxamide ⇌ 5-Formamido-1-(5-phospho-D-ribosyl)imidazole-4-carboxamide + 5,6,7,8-Tetrahydrofolate  (cytosol)

9. adenylosuccinate synthase (ADSS), EC 6.3.4.4
   L-Aspartate + GTP + IMP → N6-(1,2-Dicarboxyethyl)-AMP + GDP + 2 H+ + Phosphate  (cytosol)

10. adenylsuccinate lyase (ADSL1r), EC 4.3.2.2
   N6-(1,2-Dicarboxyethyl)-AMP ⇌ AMP + Fumarate  (cytosol)

11. adenylosuccinate lyase (ADSL2r), EC 4.3.2.2
   (S)-2-[5-Amino-1-(5-phospho-D-ribosyl)imidazole-4-carboxamido]succinate ⇌ 5-Amino-1-(5-Phospho-D-ribosyl)imidazole-4-carboxamide + Fumarate  (cytosol)

12. phosphoribosylformylglycinamidine synthase (PRFGS), EC 6.3.5.3
   ATP + N2-Formyl-N1-(5-phospho-D-ribosyl)glycinamide + L-Glutamine + H2O → ADP + 2-(Formamido)-N1-(5-phospho-D-ribosyl)acetamidine + L-Glutamate + H+ + Phosphate  (cytosol)

13. phosphoribosylaminoimidazole synthase (PRAIS), EC 6.3.3.1
   ATP + 2-(Formamido)-N1-(5-phospho-D-ribosyl)acetamidine → ADP + 5-amino-1-(5-phospho-D-ribosyl)imidazole + 2 H+ + Phosphate  (cytosol)

14. ATP adenylyltransferase (ATPATF2)
   ADP + GTP + H+ → P1-(5'-adenosyl),P4-(5'-guanosyl) tetraphosphate + Phosphate  (cytosol)

15. ATP adenylyltransferase (ATPATF3), EC 2.7.7.53
   GDP + GTP + H+ → P1,P4-Bis(5'-guanosyl) tetraphosphate + Phosphate  (cytosol)

16. ATP adenylyltransferase (ATPATF1), EC 2.7.7.53
   ADP + ATP + H+ → P1,P4-Bis(5'-adenosyl) tetraphosphate + Phosphate  (cytosol)

17. dihydroorotase (DHORTS), EC 3.5.2.3
   (S)-Dihydroorotate + H2O ⇌ N-Carbamoyl-L-aspartate + H+  (cytosol)

18. yUMP synthetase (YUMPS)
   alpha-D-Ribose 5-phosphate + Uracil ⇌ H2O + Pseudouridine 5'-phosphate  (cytosol)

19. orotate phosphoribosyltransferase (ORPT), EC 2.4.2.10
   Orotidine 5'-phosphate + Diphosphate ⇌ Orotate + 5-Phospho-alpha-D-ribose 1-diphosphate  (cytosol)

20. glutamine phosphoribosyldiphosphate amidotransferase (GLUPRT), EC 2.4.2.14
   L-Glutamine + H2O + 5-Phospho-alpha-D-ribose 1-diphosphate → L-Glutamate + Diphosphate + 5-Phospho-beta-D-ribosylamine  (cytosol)

21. phosphoribosylglycinamide synthase (PRAGSr), EC 6.3.4.13
   ATP + Glycine + 5-Phospho-beta-D-ribosylamine ⇌ ADP + N1-(5-Phospho-D-ribosyl)glycinamide + H+ + Phosphate  (cytosol)

22. aspartate carbamoyltransferase, nuclear (ASPCTn), EC 2.1.3.2
   L-Aspartate + Carbamoyl phosphate → N-Carbamoyl-L-aspartate + H+ + Phosphate  (nucleus)

23. dihydroorotase, nuclear (DHORTSn), EC 3.5.2.3
   (S)-Dihydroorotate + H2O ⇌ N-Carbamoyl-L-aspartate + H+  (nucleus)

24. _3',5'-cyclic-nucleotide phosphodiesterase (PDE5)
   3',5'-Cyclic CMP + H2O → CMP + H+  (cytosol)

25. orotidine-5'-phosphate decarboxylase (OMPDC), EC 4.1.1.23
   H+ + Orotidine 5'-phosphate → CO2 + UMP  (cytosol)